Cardiolipin Biosynthesis CL(18:0/22:5(4Z,7Z,10Z,13Z,16Z)/22:6(4Z,7Z,10Z,13Z,16Z,19Z)/16:0) (SMP0213458)

Organism: Homo sapiens
Category: Metabolite Pathway / Metabolic

Summary
Cardiolipin (CL) is an important component of the inner mitochondrial membrane where it constitutes about 20% of the total lipid composition. It is essential for the optimal function of numerous enzymes that are involved in mitochondrial energy metabolism (Wikipedia). Cardiolipin biosynthesis occurs mainly in the mitochondria, but there also exists an alternative synthesis route for CDP-diacylglycerol that takes place in the endoplasmic reticulum. This second route may supplement this pathway. All membrane-localized enzymes are coloured dark green in the image. First, dihydroxyacetone phosphate (or glycerone phosphate) from glycolysis is used by the cytosolic enzyme glycerol-3-phosphate dehydrogenase [NAD(+)] to synthesize sn-glycerol 3-phosphate. Second, the mitochondrial outer membrane enzyme glycerol-3-phosphate acyltransferase esterifies an acyl-group to the sn-1 position of sn-glycerol 3-phosphate to form 1-acyl-sn-glycerol 3-phosphate (lysophosphatidic acid or LPA). Third, the enzyme 1-acyl-sn-glycerol-3-phosphate acyltransferase converts LPA into phosphatidic acid (PA or 1,2-diacyl-sn-glycerol 3-phosphate) by esterifying an acyl-group to the sn-2 position of the glycerol backbone. PA is then transferred to the inner mitochondrial membrane to continue cardiolipin synthesis. Fourth, magnesium-dependent phosphatidate cytidylyltransferase catalyzes the conversion of PA into CDP-diacylglycerol. Fifth, CDP-diacylglycerol--glycerol-3-phosphate 3-phosphatidyltransferase synthesizes phosphatidylglycerophosphate (PGP). Sixth, phosphatidylglycerophosphatase and protein-tyrosine phosphatase dephosphorylates PGP to form phosphatidylglycerol (PG). Last, cardiolipin synthase catalyzes the synthesis of cardiolipin by transferring a phosphatidyl group from a second CDP-diacylglycerol to PG. It requires a divalent metal cation cofactor.

Reactions among these elements
1. Dihydroxyacetone phosphate + NADH => Glycerol 3-phosphate + NAD; enzyme: Glycerol-3-phosphate dehydrogenase [NAD(+)], cytoplasmic (GPD1)
2. LysoPA(18:0/0:0) + Osbondoyl-CoA => PA(18:0/22:5(4Z,7Z,10Z,13Z,16Z)) + Coenzyme A; enzyme: 1-Acyl-sn-glycerol-3-phosphate acyltransferase epsilon (AGPAT5)
3. Cytidine triphosphate + PA(18:0/22:5(4Z,7Z,10Z,13Z,16Z)) => Pyrophosphate + CDP-DG(18:0/22:5(4Z,7Z,10Z,13Z,16Z)); enzyme: Phosphatidate cytidylyltransferase 2 (CDS2)
4. CDP-DG(18:0/22:5(4Z,7Z,10Z,13Z,16Z)) + Glycerol 3-phosphate => PGP(18:0/22:5(4Z,7Z,10Z,13Z,16Z)) + Cytidine monophosphate; enzyme: CDP-diacylglycerol--glycerol-3-phosphate 3-phosphatidyltransferase, mitochondrial (PGS1)

Proteins
Glycerol-3-phosphate dehydrogenase [NAD(+)], cytoplasmic (GPD1, P21695); 1-Acyl-sn-glycerol-3-phosphate acyltransferase epsilon (AGPAT5, Q9NUQ2); Phosphatidate cytidylyltransferase 2 (CDS2, O95674); CDP-diacylglycerol--glycerol-3-phosphate 3-phosphatidyltransferase, mitochondrial (PGS1, Q32NB8); Phosphatidylglycerophosphatase and protein-tyrosine phosphatase 1 (PTPMT1, Q8WUK0); Cardiolipin synthase (CRLS1, Q9UJA2); Glycerol-3-phosphate acyltransferase

Genes in the diagram
GPAM

Metabolites
CDP-DG(18:0/22:5(4Z,7Z,10Z,13Z,16Z)); CDP-DG(22:6(4Z,7Z,10Z,13Z,16Z,19Z)/16:0); Coenzyme A; Cytidine monophosphate; Cytidine triphosphate; Dihydroxyacetone phosphate; Glycerol 3-phosphate; Heptadecanoyl-CoA; Hydrogen Ion; LysoPA(18:0/0:0); NAD; NADH; Osbondoyl-CoA; PA(18:0/22:5(4Z,7Z,10Z,13Z,16Z)); PG(16:0/16:0); PGP(18:0/22:5(4Z,7Z,10Z,13Z,16Z)); Phosphate; Pyrophosphate; Water

References
PMID 16678169, PMID 21173190, PMID 22409430, PMID 18238778, PMID 16460752, PMID 24549054, PMID 7772607, PMID 14702039, PMID 17974005